Path2Models BMID000000141908: Pyruvate metabolism
Organism: Dickeya dadantii (strain 3937)
40 reactions and 90 genes.
The model assigns no subsystems; reactions are grouped by the KEGG pathway of their KEGG reaction, so a group may be only a fragment of its pathway. Arrows are two-way because the pipeline did not curate directions.

reaction | equation | compartment | EC | gene rule | PMID
acetyl-CoA:phosphate acetyltransferase | CoA + acetyl phosphate(2-) <-> acetyl-CoA(4-) + phosphate | intracellular | 2.3.1.8 | Dda3937_04018 or MetaCyc_GHFQ_3148_MONOMER | -
acetyl-CoA:enzyme N6-(dihydrolipoyl)lysine S-acetyltransferase | dihydrolipoylprotein + acetyl-CoA(4-) <-> CoA + [Dihydrolipoyllysine-residue acetyltransferase] S-acetyldihydrolipoyllysine | intracellular | 2.3.1.12 | Dda3937_03097 or Dda3937_03096 or Dda3937_03098 | -
R03270 | H(+) + [Dihydrolipoyllysine-residue acetyltransferase] S-acetyldihydrolipoyllysine + Thiamine diphosphate <-> 2-Hydroxyethyl-ThPP + Enzyme N6-(lipoyl)lysine | intracellular | 1.2.4.1 | Dda3937_03098 or Dda3937_03096 or Dda3937_03097 | -
pyruvate:thiamin diphosphate acetaldehydetransferase (decarboxylating) | H(+) + H(+) + pyruvate + Thiamine diphosphate <-> CO(2) + 2-Hydroxyethyl-ThPP | intracellular | 1.2.4.1, 2.2.1.6, 4.1.1.1 | Dda3937_03098 or Dda3937_00248 or Dda3937_00249 or Dda3937_01361 or Dda3937_01362 or Dda3937_02310 or Dda3937_02451 or Dda3937_02452 or Dda3937_03096 or Dda3937_03097 or MetaCyc_GHFQ_3914_MONOMER | -
ATP:oxaloacetate carboxy-lyase (transphosphorylating;phosphoenolpyruvate-forming) | CO(2) + ADP + phosphoenolpyruvate <-> ATP + oxaloacetate | intracellular | 4.1.1.49 | Dda3937_00356 or Dda3937_02057 or MetaCyc_GHFQ_4271_MONOMER | -
(S)-malate:NAD+ oxidoreductase | H(+) + NADH(2-) + oxaloacetate <-> NAD(+) + (S)-malate | intracellular | 1.1.1.299, 1.1.1.37, 1.1.1.38 | Dda3937_03529 or MetaCyc_GHFQ_631_MONOMER | -
(S)-malate hydro-lyase (fumarate-forming) | H2O + fumarate(2-) <-> (S)-malate | intracellular | 4.2.1.2 | Dda3937_01438 or Dda3937_04126 or MetaCyc_GHFQ_975_MONOMER or MetaCyc_GHFQ_2317_MONOMER | -
(S)-malate:NAD+ oxidoreductase (decarboxylating) | NAD(+) + (S)-malate <-> NADH(2-) + CO(2) + pyruvate | intracellular | 1.1.1.38, 1.1.1.39, 1.1.1.40, 4.1.1.3 | Dda3937_03741 or Dda3937_01399 or MetaCyc_GHFQ_1624_MONOMER or MetaCyc_GHFQ_1836_MONOMER | -
phosphate:oxaloacetate carboxy-lyase (adding phosphate;phosphoenolpyruvate-forming) | H(+) + oxaloacetate + phosphate <-> CO(2) + H2O + phosphoenolpyruvate | intracellular | 4.1.1.31 | Dda3937_02057 or Dda3937_00356 | -
(S)-Malate:NADP+ oxidoreductase(oxaloacetate-decarboxylating) | CO(2) + pyruvate + NADPH <-> NADP(+) + (S)-malate | intracellular | 1.1.1.38, 1.1.1.39, 1.1.1.40, 4.1.1.3 | Dda3937_01399 or MetaCyc_GHFQ_1624_MONOMER or MetaCyc_GHFQ_935_MONOMER | -
(S)-Malate:(acceptor) oxidoreductase | H(+) + FAD + (S)-malate <-> H(+) + FADH2 + oxaloacetate | intracellular | 1.1.5.4, 1.1.99.16 | Dda3937_00485 | -
GTP:oxaloacetate carboxy-lyase (adding GTP;phosphoenolpyruvate-forming) | H(+) + oxaloacetate + GTP <-> CO(2) + GDP(2-) + phosphoenolpyruvate | intracellular | 4.1.1.32 | Dda3937_00356 or Dda3937_02057 | -
pyruvate:ferredoxin 2-oxidoreductase (CoA-acetylating) | H(+) + CO(2) + reduced ferredoxin + acetyl-CoA(4-) <-> CoA + oxidized ferredoxin + pyruvate | intracellular | 1.2.7.-, 1.2.7.1 | Dda3937_03096 or Dda3937_03097 or Dda3937_03098 or Dda3937_03350 or Dda3937_01176 or Dda3937_02153 or MetaCyc_GHFQ_765_MONOMER | -
ATP:pyruvate 2-O-phosphotransferase | pyruvate + ATP <-> H(+) + ADP + phosphoenolpyruvate | intracellular | 2.7.1.40 | Dda3937_03576 or Dda3937_04619 or Dda3937_03701 or Dda3937_03524 or MetaCyc_GHFQ_2201_MONOMER or MetaCyc_GHFQ_2766_MONOMER or MetaCyc_GHFQ_2788_MONOMER or MetaCyc_GHFQ_3844_MONOMER | -
ATP:pyruvate,water phosphotransferase | H2O + pyruvate + ATP <-> 2 H(+) + AMP + phosphoenolpyruvate + phosphate | intracellular | 2.7.9.2 | Dda3937_03524 or Dda3937_03576 or Dda3937_04619 or MetaCyc_GHFQ_2780_MONOMER | -
NTP:pyruvate O2-phosphotransferase | pyruvate + ribonucleoside triphosphate <-> ribonucleoside diphosphate + phosphoenolpyruvate | intracellular | 2.7.1.40 | Dda3937_03576 or Dda3937_04619 or Dda3937_03524 | -
ITP:oxaloacetate carboxy-lyase (adding ITP; phosphoenolpyruvate-forming) | H(+) + CO(2) + phosphoenolpyruvate + IDP <-> ITP(3-) + oxaloacetate | intracellular | 4.1.1.32, 4.1.1.49 | Dda3937_00356 or Dda3937_02057 | -
(S)-malate:NADP+ oxidoreductase | H(+) + oxaloacetate + NADPH <-> NADP(+) + (S)-malate | intracellular | 1.1.1.299, 1.1.1.82 | Dda3937_03529 or MetaCyc_GHFQ_1624_MONOMER | -
acetyl-CoA:glyoxylate C-acetyltransferase (thioester-hydrolysing, carboxymethyl-forming) | H2O + acetyl-CoA(4-) + glyoxylate <-> H(+) + CoA + (S)-malate | intracellular | 2.3.3.9, 4.1.3.2 | Dda3937_02127 or MetaCyc_GHFQ_4153_MONOMER | -
(R)-Lactate:NAD+ oxidoreductase | H(+) + NADH(2-) + pyruvate <-> (R)-lactate + NAD(+) | intracellular | 1.1.1.28 | Dda3937_03144 or MetaCyc_GHFQ_2668_MONOMER | -
(R)-S-Lactoylglutathione hydrolase | H(+) + (R)-lactate + glutathione <-> (R)-S-lactoylglutathionate(1-) + H2O | intracellular | 3.1.2.6 | Dda3937_03357 or Dda3937_03972 or MetaCyc_GHFQ_1198_MONOMER or MetaCyc_GHFQ_2808_MONOMER or MetaCyc_GHFQ_2969_MONOMER or MetaCyc_GHFQ_3515_MONOMER | -
(R)-S-Lactoylglutathione methylglyoxal-lyase (isomerizing) | methylglyoxal + glutathione <-> (R)-S-lactoylglutathionate(1-) | intracellular | 4.4.1.5 | Dda3937_04613 or MetaCyc_GHFQ_1120_MONOMER or MetaCyc_GHFQ_2732_MONOMER | -
(R)-Lactaldehyde:NAD+ 2-oxidoreductase | H2O + NAD(+) + (R)-lactaldehyde <-> 2 H(+) + NADH(2-) + (R)-lactate | intracellular | 1.2.1.21, 1.2.1.23 | - | -
enzyme N6-(dihydrolipoyl)lysine:NAD+ oxidoreductase | H(+) + NADH(2-) + Enzyme N6-(lipoyl)lysine <-> dihydrolipoylprotein + NAD(+) | intracellular | 1.8.1.4 | Dda3937_03096 or Dda3937_01534 or Dda3937_01535 or Dda3937_03097 or Dda3937_03098 | -
acetaldehyde:NAD+ oxidoreductase (CoA-acetylating) | H(+) + NADH(2-) + acetyl-CoA(4-) <-> CoA + acetaldehyde + NAD(+) | intracellular | 1.2.1.10 | Dda3937_03173 or Dda3937_04056 or MetaCyc_GHFQ_3577_MONOMER | -
Acetaldehyde:NAD+ oxidoreductase | H2O + acetaldehyde + NAD(+) <-> 2 H(+) + NADH(2-) + acetate | intracellular | 1.17.1.4, 1.2.1.18, 1.2.1.19, 1.2.1.21, 1.2.1.22, 1.2.1.24, 1.2.1.28, 1.2.1.3, 1.2.1.31, 1.2.1.32, 1.2.1.36, 1.2.1.39, 1.2.1.41, 1.2.1.46, 1.2.1.47, 1.2.1.48, 1.2.1.5, 1.2.1.69, 1.2.1.8, 1.5.1.12 | - | -
ATP:acetate phosphotransferase | acetyl phosphate(2-) + ADP <-> acetate + ATP | intracellular | 2.7.2.1, 2.7.2.15 | Dda3937_04019 or MetaCyc_GHFQ_3147_MONOMER | -
ATP:acetate adenylyltransferase | H(+) + acetate + ATP <-> diphosphate(3-) + acetyl AMP | intracellular | 6.2.1.1 | Dda3937_02455 | -
acetyl adenylate:CoA acetyltransferase | H(+) + AMP + acetyl-CoA(4-) <-> CoA + acetyl AMP | intracellular | 6.2.1.1 | Dda3937_02455 | -
diphosphate:acetate phosphotransferase | acetyl phosphate(2-) + phosphate <-> diphosphate(3-) + acetate | intracellular | 2.7.2.12 | Dda3937_04019 | -
Acetyl phosphate phosphohydrolase | H2O + acetyl phosphate(2-) <-> H(+) + acetate + phosphate | intracellular | 3.6.1.7 | Dda3937_01700 | -
Acetate:CoA ligase (ADP-forming) | CoA + acetate + ATP <-> acetyl-CoA(4-) + ADP + phosphate | intracellular | 6.2.1.13 | Dda3937_02455 or MetaCyc_GHFQ_3672_MONOMER | -
acetyl-CoA:3-methyl-2-oxobutanoate C-acetyltransferase (thioester-hydrolysing, carboxymethyl-forming) | H2O + acetyl-CoA(4-) + 3-methyl-2-oxobutanoate <-> H(+) + CoA + (2S)-2-isopropylmalate(2-) | intracellular | 2.3.3.13, 4.1.3.12 | Dda3937_03544 or Dda3937_04301 or MetaCyc_GHFQ_616_MONOMER or MetaCyc_GHFQ_3955_MONOMER | -
acetyl-CoA:2-oxoglutarate C-acetyltransferase (thioester-hydrolysing, carboxymethyl forming) | H2O + 2-oxoglutarate + acetyl-CoA(4-) <-> H(+) + (2R)-homocitrate + CoA | intracellular | 2.3.3.14, 4.1.3.21 | Dda3937_02173 or MetaCyc_GHFQ_4106_MONOMER | -
Acetyl-CoA:formate C-acetyltransferase | CoA + pyruvate <-> acetyl-CoA(4-) + formate | intracellular | 1.97.1.4, 2.3.1.54 | Dda3937_03350 or Dda3937_03096 or Dda3937_03097 or Dda3937_03098 or MetaCyc_GHFQ_3455_MONOMER or MetaCyc_GHFQ_2100_MONOMER | -
Acetyl-CoA:carbon-dioxide ligase (ADP-forming) | H(+) + malonyl-CoA(5-) + ADP + phosphate <-> acetyl-CoA(4-) + ATP + bicarbonate | intracellular | 6.4.1.2 | Dda3937_01600 or Dda3937_01892 or Dda3937_02103 or Dda3937_02461 or Dda3937_04028 | -
(R)-Lactaldehyde:NAD+ oxidoreductase | H(+) + NADH(2-) + methylglyoxal <-> NAD(+) + (R)-lactaldehyde | intracellular | 1.1.1.21, 1.1.1.78, 1.1.1.79 | Dda3937_03024 | -
(S)-Lactate:NAD+ oxidoreductase | H(+) + NADH(2-) + pyruvate <-> (S)-lactate + NAD(+) | intracellular | 1.1.1.27 | MetaCyc_GHFQ_1552_MONOMER or MetaCyc_GHFQ_1624_MONOMER or MetaCyc_GHFQ_2662_MONOMER | -
(S)-lactaldehyde:NAD+ oxidoreductase | H2O + (S)-lactaldehyde + NAD(+) <-> 2 H(+) + NADH(2-) + (S)-lactate | intracellular | 1.2.1.-, 1.2.1.21, 1.2.1.22 | MetaCyc_GHFQ_4548_MONOMER | -
Succinate:ubiquinone oxidoreductase | succinate(2-) + Ubiquinone <-> Ubiquinol + fumarate(2-) | intracellular | 1.3.5.1 | Dda3937_01443 or Dda3937_01536 or Dda3937_01537 or Dda3937_01538 or Dda3937_01539 or Dda3937_02144 or Dda3937_02145 or Dda3937_02146 or Dda3937_02147 | -

Genes: Dda3937_03098, Dda3937_00248, Dda3937_00249, Dda3937_01361, Dda3937_01362, Dda3937_02310, Dda3937_02451, Dda3937_02452, Dda3937_03096, Dda3937_03097, MetaCyc_GHFQ_3914_MONOMER, Dda3937_03576, Dda3937_04619, Dda3937_03701, Dda3937_03524, MetaCyc_GHFQ_2201_MONOMER, MetaCyc_GHFQ_2766_MONOMER, MetaCyc_GHFQ_2788_MONOMER, MetaCyc_GHFQ_3844_MONOMER, Dda3937_01534, Dda3937_01535, Dda3937_00356, Dda3937_02057, MetaCyc_GHFQ_4271_MONOMER, Dda3937_01438, Dda3937_04126, MetaCyc_GHFQ_975_MONOMER, MetaCyc_GHFQ_2317_MONOMER, Dda3937_03529, MetaCyc_GHFQ_631_MONOMER, Dda3937_03544, Dda3937_04301, MetaCyc_GHFQ_616_MONOMER, MetaCyc_GHFQ_3955_MONOMER, Dda3937_02173, MetaCyc_GHFQ_4106_MONOMER, Dda3937_03173, Dda3937_04056, MetaCyc_GHFQ_3577_MONOMER, Dda3937_04018, MetaCyc_GHFQ_3148_MONOMER, Dda3937_04019, MetaCyc_GHFQ_3147_MONOMER, MetaCyc_GHFQ_2780_MONOMER, Dda3937_04613, MetaCyc_GHFQ_1120_MONOMER, MetaCyc_GHFQ_2732_MONOMER, Dda3937_03144, MetaCyc_GHFQ_2668_MONOMER, Dda3937_03357, Dda3937_03972, MetaCyc_GHFQ_1198_MONOMER, MetaCyc_GHFQ_2808_MONOMER, MetaCyc_GHFQ_2969_MONOMER, MetaCyc_GHFQ_3515_MONOMER, Dda3937_03741, Dda3937_01399, MetaCyc_GHFQ_1624_MONOMER, MetaCyc_GHFQ_1836_MONOMER, Dda3937_03350, MetaCyc_GHFQ_3455_MONOMER, MetaCyc_GHFQ_2100_MONOMER, MetaCyc_GHFQ_935_MONOMER, Dda3937_00485, Dda3937_02127, MetaCyc_GHFQ_4153_MONOMER, Dda3937_02455, Dda3937_01600, Dda3937_01892, Dda3937_02103, Dda3937_02461, Dda3937_04028, Dda3937_03024, Dda3937_01700, Dda3937_01176, Dda3937_02153, MetaCyc_GHFQ_765_MONOMER, MetaCyc_GHFQ_3672_MONOMER, Dda3937_01443, Dda3937_01536, Dda3937_01537, Dda3937_01538, Dda3937_01539, Dda3937_02144, Dda3937_02145, Dda3937_02146, Dda3937_02147, MetaCyc_GHFQ_1552_MONOMER, MetaCyc_GHFQ_2662_MONOMER, MetaCyc_GHFQ_4548_MONOMER